Fatty acid biosynthesis in Campylobacter jejuni subsp jejuni LMG 23218
Subsystem of AGORA2 Campylobacter jejuni subsp jejuni LMG 23218, a genome-scale metabolic model of Campylobacter jejuni subsp jejuni LMG 23218, version 2.01. It holds 3 reactions and 1 gene.

1. 3-Hydroxy-OPC4-CoA :NAD+ Oxidoreductase (HOPC4OR)
   3-Hydroxy-OPC4-CoA + NAD+ ⇌ 3-Oxo-OPC4-CoA + H+ + NADH  (cytosol)
   Genes: WP_002858316.1

2. 3-Hydroxy-OPC6-CoA:NAD+ Oxidoreductase (HOPC6OR)
   3-Hydroxy-OPC6-CoA + NAD+ ⇌ 3-Oxo-OPC6-CoA + H+ + NADH  (cytosol)
   Genes: WP_002858316.1

3. 3-Hydroxy-OPC8-CoA:NAD+ Oxidoreductase (HOPC8OR)
   3-Hydroxy-OPC8-CoA + NAD+ ⇌ 3-Oxo-OPC8-CoA + H+ + NADH  (cytosol)
   Genes: WP_002858316.1